SvH1_transposed_filled_constrained (YahyaFarooqi/AntiGEM): Pentose phosphate pathway
Organism: Bacillus subtilis subsp. subtilis str. 168
5 reactions and 4 genes.
The model file names no subsystems; reactions are grouped by the subsystem or pathway that their identifiers have in BiGG, VMH, KEGG or MetaCyc, so a group may be only a fragment of its pathway.

- D-Xylulose 5-phosphate → D-Ribulose 5-phosphate in the cytosol. Ribulose 5-phosphate 3-epimerase (EC 5.1.3.1), encoded by rpe [BSU15790]. Rhea 13677, 13680; KEGG R01529; MetaNetX MNXR104083.
- D-Ribulose 5-phosphate → Alpha-D-Ribose 5-phosphate in the cytosol. Ribose-5-phosphate isomerase (EC 5.3.1.6), encoded by rpiB [BSU36920]. MetaNetX MNXR104084.
- D-Erythrose 4-phosphate + D-Fructose 6-phosphate → Glyceraldehyde 3-phosphate + Sedoheptulose 7-phosphate in the cytosol. Transaldolase (EC 2.2.1.2), encoded by tal [BSU37110]. Rhea 17056, 17055; KEGG R01827; MetaNetX MNXR104715.
- Glyceraldehyde 3-phosphate + Sedoheptulose 7-phosphate → Alpha-D-Ribose 5-phosphate + D-Xylulose 5-phosphate in the cytosol. Transketolase (EC 2.2.1.1), encoded by tktA [BSU17890]. MetaNetX MNXR104868.
- D-Fructose 6-phosphate + Glyceraldehyde 3-phosphate → D-Erythrose 4-phosphate + D-Xylulose 5-phosphate in the cytosol. Transketolase (EC 2.2.1.1), encoded by tktA [BSU17890]. Rhea 27627, 27628; KEGG R01830; MetaNetX MNXR104869.